filtered-Reactions.tbl (DriesClose/Validation-PaRMMoSaHN), a genome-scale metabolic model of an organism or community that the file does not name: subsystems with one or two reactions (part 4 of 4)

4-aminobenzoate biosynthesis II
- ADC → H+ + Pyruvate + ABEE in the cytosol. 4-amino-4-deoxychorismate pyruvate-lyase (EC 4.1.3.38), encoded by MAHDIM_07490.

two-component alkanesulfonate monooxygenase
- 2 H+ + NADPH + FMN → NADP + FMNH2 in the cytosol. FMNH2:NADP+ oxidoreductase (EC 1.5.1.38), encoded by MAHDIM_03485.

bacterial bioluminescence
- 2 H+ + NADPH + FMN → NADP + FMNH2 in the cytosol. FMNH2:NADP+ oxidoreductase (EC 1.5.1.38), encoded by MAHDIM_03485.

mycothiol oxidation
- NAD + 2 Mycothiol ⇌ H+ + NADH + Mycothione in the cytosol. mycothiol:NAD+ oxidoreductase (EC 1.8.1.15), encoded by MAHDIM_00650.
- NADP + 2 Mycothiol ⇌ H+ + NADPH + Mycothione in the cytosol. mycothiol:NADP+ oxidoreductase (EC 1.8.1.15), encoded by MAHDIM_00650.

L-ascorbate degradation I (bacterial, anaerobic)
- L-ribulose-5-phosphate ⇌ D-Xylulose5-phosphate in the cytosol. L-ribulose-5-phosphate 4-epimerase (EC 5.1.3.4), encoded by MAHDIM_08160.

L-ascorbate degradation II (bacterial, aerobic)
- L-ribulose-5-phosphate ⇌ D-Xylulose5-phosphate in the cytosol. L-ribulose-5-phosphate 4-epimerase (EC 5.1.3.4), encoded by MAHDIM_08160.

pyoverdine I biosynthesis
- L-Glutamate + L-Aspartate4-semialdehyde ⇌ 2-Oxoglutarate + L-2,4-Diaminobutyrate in the cytosol. L-2,4-diaminobutyrate:2-oxoglutarate 4-aminotransferase (EC 2.6.1.76), encoded by MAHDIM_04745.

rhizobactin 1021 biosynthesis
- L-Glutamate + L-Aspartate4-semialdehyde ⇌ 2-Oxoglutarate + L-2,4-Diaminobutyrate in the cytosol. L-2,4-diaminobutyrate:2-oxoglutarate 4-aminotransferase (EC 2.6.1.76), encoded by MAHDIM_04745.

ectoine degradation
- L-Glutamate + L-Aspartate4-semialdehyde ⇌ 2-Oxoglutarate + L-2,4-Diaminobutyrate in the cytosol. L-2,4-diaminobutyrate:2-oxoglutarate 4-aminotransferase (EC 2.6.1.76), encoded by MAHDIM_04745.

baumannoferrin biosynthesis
- L-Glutamate + L-Aspartate4-semialdehyde ⇌ 2-Oxoglutarate + L-2,4-Diaminobutyrate in the cytosol. L-2,4-diaminobutyrate:2-oxoglutarate 4-aminotransferase (EC 2.6.1.76), encoded by MAHDIM_04745.

formaldehyde oxidation II (glutathione-dependent)
- NAD + S-(Hydroxymethyl)glutathione → H+ + NADH + S-Formylglutathione in the cytosol. S-(hydroxymethyl)glutathione dehydrogenase (EC 1.1.1.284), encoded by MAHDIM_08390.
- NADP + S-(Hydroxymethyl)glutathione → H+ + NADPH + S-Formylglutathione in the cytosol. S-(hydroxymethyl)glutathione:NADP+ oxidoreductase (EC 1.1.1.284), encoded by MAHDIM_08390.

protein S-nitrosylation and denitrosylation
- NAD + S-(Hydroxymethyl)glutathione → H+ + NADH + S-Formylglutathione in the cytosol. S-(hydroxymethyl)glutathione dehydrogenase (EC 1.1.1.284), encoded by MAHDIM_08390.
- NADP + S-(Hydroxymethyl)glutathione → H+ + NADPH + S-Formylglutathione in the cytosol. S-(hydroxymethyl)glutathione:NADP+ oxidoreductase (EC 1.1.1.284), encoded by MAHDIM_08390.

vitamin E biosynthesis (tocopherols)
- S-Adenosyl-L-methionine + gamma-Tocopherol → H+ + S-Adenosyl-homocysteine + Vitamin E in the cytosol. S-adenosyl-L-methionine:gamma-tocopherol 5-O-methyltransferase (EC 2.1.1.95), encoded by MAHDIM_11035.
- S-Adenosyl-L-methionine + delta-Tocopherol → H+ + S-Adenosyl-homocysteine + beta-Tocopherol in the cytosol. S-adenosyl-L-methionine:delta-tocopherol 5-O-methyltransferase (EC 2.1.1.95), encoded by MAHDIM_11035.

vitamin E biosynthesis (tocotrienols)
- S-Adenosyl-L-methionine + gamma-Tocopherol → H+ + S-Adenosyl-homocysteine + Vitamin E in the cytosol. S-adenosyl-L-methionine:gamma-tocopherol 5-O-methyltransferase (EC 2.1.1.95), encoded by MAHDIM_11035.
- S-Adenosyl-L-methionine + delta-Tocopherol → H+ + S-Adenosyl-homocysteine + beta-Tocopherol in the cytosol. S-adenosyl-L-methionine:delta-tocopherol 5-O-methyltransferase (EC 2.1.1.95), encoded by MAHDIM_11035.

candicidin biosynthesis
- Acetyl-CoA + carboxybiotin → Malonyl-CoA + BIOT in the cytosol. Acetyl-CoA carbon-dioxide ligase (EC 2.1.3.15), encoded by MAHDIM_04645 and MAHDIM_04650.
- Acetyl-CoA + Carboxybiotin-carboxyl-carrier protein → Malonyl-CoA + Holo-[carboxylase] in the cytosol. Acetyl-CoA:carbon-dioxide ligase (ADP-forming) (EC 2.1.3.15), encoded by MAHDIM_04645 and MAHDIM_04650.

mycobactin biosynthesis
- Malonyl-CoA + ACP → CoA + Malonyl-acyl-carrierprotein- in the cytosol. Malonyl-CoA:[acyl-carrier-protein] S-malonyltransferase (EC 2.3.1.39), encoded by MAHDIM_04390 or MAHDIM_04615.

fatty acid biosynthesis (plant mitochondria)
- Malonyl-CoA + ACP → CoA + Malonyl-acyl-carrierprotein- in the cytosol. Malonyl-CoA:[acyl-carrier-protein] S-malonyltransferase (EC 2.3.1.39), encoded by MAHDIM_04390 or MAHDIM_04615.

mupirocin biosynthesis
- Malonyl-CoA + ACP → CoA + Malonyl-acyl-carrierprotein- in the cytosol. Malonyl-CoA:[acyl-carrier-protein] S-malonyltransferase (EC 2.3.1.39), encoded by MAHDIM_04390 or MAHDIM_04615.

bryostatin biosynthesis
- Malonyl-CoA + ACP → CoA + Malonyl-acyl-carrierprotein- in the cytosol. Malonyl-CoA:[acyl-carrier-protein] S-malonyltransferase (EC 2.3.1.39), encoded by MAHDIM_04390 or MAHDIM_04615.

pederin biosynthesis
- Malonyl-CoA + ACP → CoA + Malonyl-acyl-carrierprotein- in the cytosol. Malonyl-CoA:[acyl-carrier-protein] S-malonyltransferase (EC 2.3.1.39), encoded by MAHDIM_04390 or MAHDIM_04615.

PWY-8438
- Malonyl-CoA + ACP → CoA + Malonyl-acyl-carrierprotein- in the cytosol. Malonyl-CoA:[acyl-carrier-protein] S-malonyltransferase (EC 2.3.1.39), encoded by MAHDIM_04390 or MAHDIM_04615.

L-glutamate biosynthesis V
- 2 H+ + 2-Oxoglutarate + L-Glutamine + 2 Reducedferredoxin → 2 L-Glutamate + 2 Oxidizedferredoxin in the cytosol. L-Glutamate:ferredoxin oxidoreductase (transaminating) (EC 1.4.7.1), encoded by MAHDIM_07325.

photosynthesis light reactions
- H+ + NADP + 2 Reducedferredoxin → NADPH + 2 Oxidizedferredoxin in the cytosol. Ferredoxin:NADP+ oxidoreductase (EC 1.18.1.2, 1.6.7.1), encoded by MAHDIM_09290.

NADPH to cytochrome c oxidase via plastocyanin
- H+ + NADP + 2 Reducedferredoxin → NADPH + 2 Oxidizedferredoxin in the cytosol. Ferredoxin:NADP+ oxidoreductase (EC 1.18.1.2, 1.6.7.1), encoded by MAHDIM_09290.

PYR-ACCOA-FROX
- H+ + CO2 + Acetyl-CoA + 2 Reducedferredoxin ⇌ Pyruvate + CoA + 2 Oxidizedferredoxin in the cytosol. pyruvate ferredoxin oxidoreductase (EC 1.2.7.1), encoded by MAHDIM_02745.

acyl carrier protein activation
- CoA + apo-ACP ⇌ H+ + Adenosine 3-5-bisphosphate + ACP in the cytosol. CoA:apo-[acyl-carrier-protein] pantetheinephosphotransferase (EC 2.7.8.7), encoded by MAHDIM_04940.

acyl carrier protein metabolism
- CoA + apo-ACP ⇌ H+ + Adenosine 3-5-bisphosphate + ACP in the cytosol. CoA:apo-[acyl-carrier-protein] pantetheinephosphotransferase (EC 2.7.8.7), encoded by MAHDIM_04940.

petrobactin biosynthesis
- CoA + apo-ACP ⇌ H+ + Adenosine 3-5-bisphosphate + ACP in the cytosol. CoA:apo-[acyl-carrier-protein] pantetheinephosphotransferase (EC 2.7.8.7), encoded by MAHDIM_04940.

NADH to cytochrome bo oxidase electron transfer II
- H+ + NADH + Q → NAD + QH2 in the cytosol. NADH:ubiquinone oxidoreductase (EC 7.1.1.2, 1.6.5.3), encoded by MAHDIM_02340 or MAHDIM_04855 or MAHDIM_04860.

nitrate reduction VIIIb (dissimilatory)
- H+ + NADH + Q → NAD + QH2 in the cytosol. NADH:ubiquinone oxidoreductase (EC 7.1.1.2, 1.6.5.3), encoded by MAHDIM_02340 or MAHDIM_04855 or MAHDIM_04860.

aerobic respiration II (cytochrome c) (yeast)
- H+ + NADH + Q → NAD + QH2 in the cytosol. NADH:ubiquinone oxidoreductase (EC 7.1.1.2, 1.6.5.3), encoded by MAHDIM_02340 or MAHDIM_04855 or MAHDIM_04860.

menaquinol-4 biosynthesis II
- H+ + NADH + Q → NAD + QH2 in the cytosol. NADH:ubiquinone oxidoreductase (EC 7.1.1.2, 1.6.5.3), encoded by MAHDIM_02340 or MAHDIM_04855 or MAHDIM_04860.

starch degradation IV
- H2O + Cyclomaltodextrin ⇌ Maltodextrin in the cytosol. Cyclomaltodextrin dextrin-hydrolase (decyclizing) (EC 3.2.1.54, 3.2.1.12, 3.2.1.13), encoded by MAHDIM_04270 or MAHDIM_09470.

L-selenocysteine biosynthesis I (bacteria)
- ATP + L-Serine + tRNA(Ser) ⇌ PPi + 2 H+ + AMP + L-Seryl-tRNA(Ser) in the cytosol. L-Serine:tRNA(Ser) ligase (AMP-forming) (EC 6.1.1.11), encoded by MAHDIM_09660.

L-selenocysteine biosynthesis II (archaea and eukaryotes)
- ATP + L-Serine + tRNA(Ser) ⇌ PPi + 2 H+ + AMP + L-Seryl-tRNA(Ser) in the cytosol. L-Serine:tRNA(Ser) ligase (AMP-forming) (EC 6.1.1.11), encoded by MAHDIM_09660.

queuosine biosynthesis
- Base Q + tRNA guanine ⇌ H+ + Guanine + tRNA queuine in the cytosol. tRNA-guanine:queuine tRNA-ribosyltransferase (EC 2.4.2.29), encoded by MAHDIM_01360.

queuosine biosynthesis III (queuosine salvage)
- Base Q + tRNA guanine ⇌ H+ + Guanine + tRNA queuine in the cytosol. tRNA-guanine:queuine tRNA-ribosyltransferase (EC 2.4.2.29), encoded by MAHDIM_01360.

L-cysteine biosynthesis II (tRNA-dependent)
- H2O + N-Substituted aminoacyl-tRNA ⇌ H+ + tRNA + N-Substituted amino acid in the cytosol. Aminoacyl-tRNA aminoacylhydrolase (EC 3.1.1.29), encoded by MAHDIM_00485.

galactolipid biosynthesis I
- UDP-galactose + MGDG ⇌ UDP + DGDG in the cytosol. rxn06700 (EC 2.4.1.241), encoded by MAHDIM_12170.

galactolipid biosynthesis II
- UDP-galactose + MGDG ⇌ UDP + DGDG in the cytosol. rxn06700 (EC 2.4.1.241), encoded by MAHDIM_12170.

gala-series glycosphingolipids biosynthesis
- UDP-galactose + MGDG ⇌ UDP + DGDG in the cytosol. rxn06700 (EC 2.4.1.241), encoded by MAHDIM_12170.

alpha-diglucosyldiacylglycerol biosynthesis
- UDP-glucose + 1,2-Diacyl-3-O-(alpha-D-glucopyranosyl)-sn-glycerol ⇌ UDP + Glcalpha1->2Glcalpha1->3acyl2Gro in the cytosol. UDP-glucose:1,2-diacyl-3-O-(alpha-D-glucopyranosyl)-sn-glycerol (1->2) glucosyltransferase (EC 2.4.1.208), encoded by MAHDIM_12165.

tetrapyrrole biosynthesis I (from glutamate)
- ATP + L-Glutamate + tRNA-Glu → PPi + H+ + AMP + L-Glutamyl-tRNA-Glu in the cytosol. L-Glutamate:tRNA(Glu) ligase (AMP-forming) (EC 6.1.1.17), encoded by MAHDIM_11790.

polymyxin resistance
- H+ + Undecaprenylphosphate + UDP-L-Ara4FN ⇌ UDP + Undecaprenyl phosphate alpha-L-Ara4FN in the cytosol. UDP-4-deoxy-4-formamido-L-arabinose:undecaprenyl-phosphate 4-deoxy-4-formamido-L-arabinosyltransferase (EC 2.4.2.53, 2.7.8.30), encoded by MAHDIM_00940.

L-ascorbate biosynthesis I (L-galactose pathway)
- NAD + L-Galactose ⇌ H+ + NADH + L-Galactono-1,4-lactone in the cytosol. L-galactose:NAD+ 1-oxidoreductase (EC 1.1.1.316), encoded by MAHDIM_00995.

lipoate biosynthesis and incorporation II
- ATP + Lipoate → PPi + Lipoyl-AMP in the cytosol. ATP:lipoate adenylyltransferase (EC 6.3.1.20, 2.7.7.63), encoded by MAHDIM_00670.
- Lipoyl-AMP + Apoprotein → 2 H+ + AMP + Protein N6-(lipoyl)lysine in the cytosol. rxn07585 (EC 6.3.1.20, 2.7.7.63), encoded by MAHDIM_00670.

lipoate salvage I
- ATP + Lipoate → PPi + Lipoyl-AMP in the cytosol. ATP:lipoate adenylyltransferase (EC 6.3.1.20, 2.7.7.63), encoded by MAHDIM_00670.
- Lipoyl-AMP + Apoprotein → 2 H+ + AMP + Protein N6-(lipoyl)lysine in the cytosol. rxn07585 (EC 6.3.1.20, 2.7.7.63), encoded by MAHDIM_00670.

lipoate salvage II
- ATP + Lipoate → PPi + Lipoyl-AMP in the cytosol. ATP:lipoate adenylyltransferase (EC 6.3.1.20, 2.7.7.63), encoded by MAHDIM_00670.
- Lipoyl-AMP + Apoprotein → 2 H+ + AMP + Protein N6-(lipoyl)lysine in the cytosol. rxn07585 (EC 6.3.1.20, 2.7.7.63), encoded by MAHDIM_00670.

nicotinate degradation III
- H+ + NADH + 2-Formylglutarate ⇌ NAD + (S)-2-(Hydroxymethyl)glutarate in the cytosol. (S)-2-hydroxymethylglutarate:NAD+ oxidoreductase (EC 1.1.1.291), encoded by MAHDIM_12565.

enterobacterial common antigen biosynthesis
- UDP-N-acetylglucosamine + Undecaprenylphosphate ⇌ UMP + Undecaprenyl diphospho N-acetyl-glucosamine in the cytosol. UDP-N-acetyl-D-glucosamine:undecaprenyl-phosphate N-acetyl-D-glucosamine phosphotransferase (EC 2.7.8.33), encoded by MAHDIM_10180.

H. pylori 26695 O-antigen biosynthesis
- UDP-N-acetylglucosamine + Undecaprenylphosphate ⇌ UMP + Undecaprenyl diphospho N-acetyl-glucosamine in the cytosol. UDP-N-acetyl-D-glucosamine:undecaprenyl-phosphate N-acetyl-D-glucosamine phosphotransferase (EC 2.7.8.33), encoded by MAHDIM_10180.

Escherichia coli serotype O:86 O antigen biosynthesis
- UDP-N-acetylglucosamine + Undecaprenylphosphate ⇌ UMP + Undecaprenyl diphospho N-acetyl-glucosamine in the cytosol. UDP-N-acetyl-D-glucosamine:undecaprenyl-phosphate N-acetyl-D-glucosamine phosphotransferase (EC 2.7.8.33), encoded by MAHDIM_10180.

Escherichia coli serotype O:104 O antigen biosynthesis
- UDP-N-acetylglucosamine + Undecaprenylphosphate ⇌ UMP + Undecaprenyl diphospho N-acetyl-glucosamine in the cytosol. UDP-N-acetyl-D-glucosamine:undecaprenyl-phosphate N-acetyl-D-glucosamine phosphotransferase (EC 2.7.8.33), encoded by MAHDIM_10180.

Escherichia coli serotype O:9a O antigen biosynthesis
- UDP-N-acetylglucosamine + Undecaprenylphosphate ⇌ UMP + Undecaprenyl diphospho N-acetyl-glucosamine in the cytosol. UDP-N-acetyl-D-glucosamine:undecaprenyl-phosphate N-acetyl-D-glucosamine phosphotransferase (EC 2.7.8.33), encoded by MAHDIM_10180.

Escherichia coli serotype O:77/Salmonella enterica serotype O:6,14 O antigen biosynthesis
- UDP-N-acetylglucosamine + Undecaprenylphosphate ⇌ UMP + Undecaprenyl diphospho N-acetyl-glucosamine in the cytosol. UDP-N-acetyl-D-glucosamine:undecaprenyl-phosphate N-acetyl-D-glucosamine phosphotransferase (EC 2.7.8.33), encoded by MAHDIM_10180.

Salmonella enterica serotype O:18 O antigen biosynthesis
- UDP-N-acetylglucosamine + Undecaprenylphosphate ⇌ UMP + Undecaprenyl diphospho N-acetyl-glucosamine in the cytosol. UDP-N-acetyl-D-glucosamine:undecaprenyl-phosphate N-acetyl-D-glucosamine phosphotransferase (EC 2.7.8.33), encoded by MAHDIM_10180.

Salmonella enterica serotype O:6,7 O antigen biosynthesis
- UDP-N-acetylglucosamine + Undecaprenylphosphate ⇌ UMP + Undecaprenyl diphospho N-acetyl-glucosamine in the cytosol. UDP-N-acetyl-D-glucosamine:undecaprenyl-phosphate N-acetyl-D-glucosamine phosphotransferase (EC 2.7.8.33), encoded by MAHDIM_10180.

Escherichia coli serotype O:15 O antigen biosynthesis
- UDP-N-acetylglucosamine + Undecaprenylphosphate ⇌ UMP + Undecaprenyl diphospho N-acetyl-glucosamine in the cytosol. UDP-N-acetyl-D-glucosamine:undecaprenyl-phosphate N-acetyl-D-glucosamine phosphotransferase (EC 2.7.8.33), encoded by MAHDIM_10180.

Escherichia coli serotype O:7 O antigen biosynthesis
- UDP-N-acetylglucosamine + Undecaprenylphosphate ⇌ UMP + Undecaprenyl diphospho N-acetyl-glucosamine in the cytosol. UDP-N-acetyl-D-glucosamine:undecaprenyl-phosphate N-acetyl-D-glucosamine phosphotransferase (EC 2.7.8.33), encoded by MAHDIM_10180.

Escherichia coli serotype O:8 O antigen biosynthesis
- UDP-N-acetylglucosamine + Undecaprenylphosphate ⇌ UMP + Undecaprenyl diphospho N-acetyl-glucosamine in the cytosol. UDP-N-acetyl-D-glucosamine:undecaprenyl-phosphate N-acetyl-D-glucosamine phosphotransferase (EC 2.7.8.33), encoded by MAHDIM_10180.

Escherichia coli serotype O:55/Salmonella enterica serotype O:50 O antigen biosynthesis
- UDP-N-acetylglucosamine + Undecaprenylphosphate ⇌ UMP + Undecaprenyl diphospho N-acetyl-glucosamine in the cytosol. UDP-N-acetyl-D-glucosamine:undecaprenyl-phosphate N-acetyl-D-glucosamine phosphotransferase (EC 2.7.8.33), encoded by MAHDIM_10180.

Escherichia coli serotype O:56 O antigen biosynthesis
- UDP-N-acetylglucosamine + Undecaprenylphosphate ⇌ UMP + Undecaprenyl diphospho N-acetyl-glucosamine in the cytosol. UDP-N-acetyl-D-glucosamine:undecaprenyl-phosphate N-acetyl-D-glucosamine phosphotransferase (EC 2.7.8.33), encoded by MAHDIM_10180.

Escherichia coli serotype O:107 O antigen biosynthesis
- UDP-N-acetylglucosamine + Undecaprenylphosphate ⇌ UMP + Undecaprenyl diphospho N-acetyl-glucosamine in the cytosol. UDP-N-acetyl-D-glucosamine:undecaprenyl-phosphate N-acetyl-D-glucosamine phosphotransferase (EC 2.7.8.33), encoded by MAHDIM_10180.

Escherichia coli serotype O:117 O antigen biosynthesis
- UDP-N-acetylglucosamine + Undecaprenylphosphate ⇌ UMP + Undecaprenyl diphospho N-acetyl-glucosamine in the cytosol. UDP-N-acetyl-D-glucosamine:undecaprenyl-phosphate N-acetyl-D-glucosamine phosphotransferase (EC 2.7.8.33), encoded by MAHDIM_10180.

Escherichia coli serotype O:111/Salmonella enterica serotype O:35 O antigen biosynthesis
- UDP-N-acetylglucosamine + Undecaprenylphosphate ⇌ UMP + Undecaprenyl diphospho N-acetyl-glucosamine in the cytosol. UDP-N-acetyl-D-glucosamine:undecaprenyl-phosphate N-acetyl-D-glucosamine phosphotransferase (EC 2.7.8.33), encoded by MAHDIM_10180.

Escherichia coli serotype O:128 O antigen biosynthesis
- UDP-N-acetylglucosamine + Undecaprenylphosphate ⇌ UMP + Undecaprenyl diphospho N-acetyl-glucosamine in the cytosol. UDP-N-acetyl-D-glucosamine:undecaprenyl-phosphate N-acetyl-D-glucosamine phosphotransferase (EC 2.7.8.33), encoded by MAHDIM_10180.

Escherichia coli serotype O:157/Salmonella enterica serotype O:30 O antigen biosynthesis
- UDP-N-acetylglucosamine + Undecaprenylphosphate ⇌ UMP + Undecaprenyl diphospho N-acetyl-glucosamine in the cytosol. UDP-N-acetyl-D-glucosamine:undecaprenyl-phosphate N-acetyl-D-glucosamine phosphotransferase (EC 2.7.8.33), encoded by MAHDIM_10180.

Escherichia coli serotype O:152 O antigen biosynthesis
- UDP-N-acetylglucosamine + Undecaprenylphosphate ⇌ UMP + Undecaprenyl diphospho N-acetyl-glucosamine in the cytosol. UDP-N-acetyl-D-glucosamine:undecaprenyl-phosphate N-acetyl-D-glucosamine phosphotransferase (EC 2.7.8.33), encoded by MAHDIM_10180.

Salmonella enterica serotype O:13 O antigen biosynthesis
- UDP-N-acetylglucosamine + Undecaprenylphosphate ⇌ UMP + Undecaprenyl diphospho N-acetyl-glucosamine in the cytosol. UDP-N-acetyl-D-glucosamine:undecaprenyl-phosphate N-acetyl-D-glucosamine phosphotransferase (EC 2.7.8.33), encoded by MAHDIM_10180.

Escherichia coli serotype O:127 O antigen biosynthesis
- UDP-N-acetylglucosamine + Undecaprenylphosphate ⇌ UMP + Undecaprenyl diphospho N-acetyl-glucosamine in the cytosol. UDP-N-acetyl-D-glucosamine:undecaprenyl-phosphate N-acetyl-D-glucosamine phosphotransferase (EC 2.7.8.33), encoded by MAHDIM_10180.

Shigella boydii serotype 6 O antigen biosynthesis
- UDP-N-acetylglucosamine + Undecaprenylphosphate ⇌ UMP + Undecaprenyl diphospho N-acetyl-glucosamine in the cytosol. UDP-N-acetyl-D-glucosamine:undecaprenyl-phosphate N-acetyl-D-glucosamine phosphotransferase (EC 2.7.8.33), encoded by MAHDIM_10180.

Escherichia coli serotype O:169 O antigen biosynthesis
- UDP-N-acetylglucosamine + Undecaprenylphosphate ⇌ UMP + Undecaprenyl diphospho N-acetyl-glucosamine in the cytosol. UDP-N-acetyl-D-glucosamine:undecaprenyl-phosphate N-acetyl-D-glucosamine phosphotransferase (EC 2.7.8.33), encoded by MAHDIM_10180.

Escherichia coli serotype O:183/Shigella boydii serotype O:10 O antigen biosynthesis
- UDP-N-acetylglucosamine + Undecaprenylphosphate ⇌ UMP + Undecaprenyl diphospho N-acetyl-glucosamine in the cytosol. UDP-N-acetyl-D-glucosamine:undecaprenyl-phosphate N-acetyl-D-glucosamine phosphotransferase (EC 2.7.8.33), encoded by MAHDIM_10180.

Escherichia coli serotype O:21/Salmonella enterica serotype O:38 O antigen biosynthesis
- UDP-N-acetylglucosamine + Undecaprenylphosphate ⇌ UMP + Undecaprenyl diphospho N-acetyl-glucosamine in the cytosol. UDP-N-acetyl-D-glucosamine:undecaprenyl-phosphate N-acetyl-D-glucosamine phosphotransferase (EC 2.7.8.33), encoded by MAHDIM_10180.

Salmonella enterica serotype O:39 O antigen biosynthesis
- UDP-N-acetylglucosamine + Undecaprenylphosphate ⇌ UMP + Undecaprenyl diphospho N-acetyl-glucosamine in the cytosol. UDP-N-acetyl-D-glucosamine:undecaprenyl-phosphate N-acetyl-D-glucosamine phosphotransferase (EC 2.7.8.33), encoded by MAHDIM_10180.

Escherichia coli serotype O:71/Salmonella enterica serotype O:28ac O antigen biosynthesis
- UDP-N-acetylglucosamine + Undecaprenylphosphate ⇌ UMP + Undecaprenyl diphospho N-acetyl-glucosamine in the cytosol. UDP-N-acetyl-D-glucosamine:undecaprenyl-phosphate N-acetyl-D-glucosamine phosphotransferase (EC 2.7.8.33), encoded by MAHDIM_10180.

Escherichia coli serotype O:51/Salmonella enterica serotype O:57 O antigen biosynthesis
- UDP-N-acetylglucosamine + Undecaprenylphosphate ⇌ UMP + Undecaprenyl diphospho N-acetyl-glucosamine in the cytosol. UDP-N-acetyl-D-glucosamine:undecaprenyl-phosphate N-acetyl-D-glucosamine phosphotransferase (EC 2.7.8.33), encoded by MAHDIM_10180.

Escherichia coli serotype O:177 O antigen biosynthesis
- UDP-N-acetylglucosamine + Undecaprenylphosphate ⇌ UMP + Undecaprenyl diphospho N-acetyl-glucosamine in the cytosol. UDP-N-acetyl-D-glucosamine:undecaprenyl-phosphate N-acetyl-D-glucosamine phosphotransferase (EC 2.7.8.33), encoded by MAHDIM_10180.

Escherichia coli serotype O:9 O antigen biosynthesis
- UDP-N-acetylglucosamine + Undecaprenylphosphate ⇌ UMP + Undecaprenyl diphospho N-acetyl-glucosamine in the cytosol. UDP-N-acetyl-D-glucosamine:undecaprenyl-phosphate N-acetyl-D-glucosamine phosphotransferase (EC 2.7.8.33), encoded by MAHDIM_10180.

Escherichia coli serotype O:2 O antigen biosynthesis
- UDP-N-acetylglucosamine + Undecaprenylphosphate ⇌ UMP + Undecaprenyl diphospho N-acetyl-glucosamine in the cytosol. UDP-N-acetyl-D-glucosamine:undecaprenyl-phosphate N-acetyl-D-glucosamine phosphotransferase (EC 2.7.8.33), encoded by MAHDIM_10180.

Escherichia coli serotype O:50 O antigen biosynthesis
- UDP-N-acetylglucosamine + Undecaprenylphosphate ⇌ UMP + Undecaprenyl diphospho N-acetyl-glucosamine in the cytosol. UDP-N-acetyl-D-glucosamine:undecaprenyl-phosphate N-acetyl-D-glucosamine phosphotransferase (EC 2.7.8.33), encoded by MAHDIM_10180.

Escherichia coli serotype O:149/Shigella boydii serotype O1 O antigen biosynthesis
- UDP-N-acetylglucosamine + Undecaprenylphosphate ⇌ UMP + Undecaprenyl diphospho N-acetyl-glucosamine in the cytosol. UDP-N-acetyl-D-glucosamine:undecaprenyl-phosphate N-acetyl-D-glucosamine phosphotransferase (EC 2.7.8.33), encoded by MAHDIM_10180.

Escherichia coli serotype O:52 O antigen biosynthesis
- UDP-N-acetylglucosamine + Undecaprenylphosphate ⇌ UMP + Undecaprenyl diphospho N-acetyl-glucosamine in the cytosol. UDP-N-acetyl-D-glucosamine:undecaprenyl-phosphate N-acetyl-D-glucosamine phosphotransferase (EC 2.7.8.33), encoded by MAHDIM_10180.

Escherichia coli serotype O:49 O antigen biosynthesis
- UDP-N-acetylglucosamine + Undecaprenylphosphate ⇌ UMP + Undecaprenyl diphospho N-acetyl-glucosamine in the cytosol. UDP-N-acetyl-D-glucosamine:undecaprenyl-phosphate N-acetyl-D-glucosamine phosphotransferase (EC 2.7.8.33), encoded by MAHDIM_10180.

succinate to cytochrome bd oxidase electron transfer
- 2 H+ [cytosol] + 0.5 O2 [cytosol] + Ubiquinol-8 [cytosol] → H2O [cytosol] + 2 H+ [extracellular space] + Ubiquinone-8 [cytosol]. cytochrome oxidase bd (ubiquinol-8: 2 protons) (periplasm) (EC 7.1.1.7, 1.10.3.14), encoded by MAHDIM_04280 and MAHDIM_04285.
- 4 H+ [cytosol] + O2 [cytosol] + 2 Ubiquinol-8 [cytosol] → 2 H2O [cytosol] + 4 H+ [extracellular space] + 2 Ubiquinone-8 [cytosol]. ubiquinol oxidase (EC 7.1.1.7, 1.10.3.14), encoded by MAHDIM_04280 and MAHDIM_04285.

glycogen biosynthesis II (from UDP-D-Glucose)
- branching glycogen → Glycogen in the cytosol. 1,4-alpha-glucan branching enzyme (glycogen -> bglycogen) (EC 2.4.1.18), encoded by MAHDIM_01040.
- Amylose ⇌ Glycogen in the cytosol. 1,4-alpha-glucan branching enzyme (EC 2.4.1.18), encoded by MAHDIM_01040.

2-O-alpha-mannosyl-D-glycerate degradation
- ATP + Glycerate → H+ + ADP + 2-Phospho-D-glycerate in the cytosol. ATP:(R)-glycerate 2-phosphotransferase (EC 2.7.1.31), encoded by MAHDIM_05030.

pyruvate to cytochrome bo oxidase electron transfer
- H2O + Pyruvate + Ubiquinone-8 → CO2 + Acetate + Ubiquinol-8 in the cytosol. pyruvic (cytochrome b1) dehydrogenase (EC 1.2.5.1, 1.2.2.2), encoded by MAHDIM_06895 or MAHDIM_11745.

acetoin degradation
- NAD + CoA + ACTN → H+ + NADH + Acetyl-CoA + Acetaldehyde in the cytosol. acetyl-CoA:acetoin O-acetyltransferase (EC 2.3.1.190), encoded by MAHDIM_00660.

L-malate degradation I
- H+ + L-Malate → CO2 + L-Lactate in the cytosol. malolactic enzyme (EC 4.1.1.101), encoded by MAHDIM_05675.

4-toluenecarboxylate degradation
- H+ + O2 + NADH + phenazine-1-carboxylic acid ⇌ H2O + CO2 + NAD + 1-hydroxyphenazine in the cytosol. 1-hydroxyphenazine synthase (EC 1.14.13.218), encoded by MAHDIM_05655.

L-homomethionine biosynthesis
- L-Methionine + 2-Oxo acid ⇌ H+ + 4-methylthio 2-oxobutyrate + L-Amino acid in the cytosol. L-methionine:2-oxo-acid aminotransferase (EC 2.6.1.88), encoded by MAHDIM_00625.

dimethylsulfoniopropanoate biosynthesis III (algae and phytoplankton)
- L-Methionine + 2-Oxo acid ⇌ H+ + 4-methylthio 2-oxobutyrate + L-Amino acid in the cytosol. L-methionine:2-oxo-acid aminotransferase (EC 2.6.1.88), encoded by MAHDIM_00625.

conversion of succinate to propanoate
- H+ + L-methylmalonyl-CoA → CO2 + Propionyl-CoA in the cytosol. methylmalonyl-CoA carboxy-lyase (EC 4.1.1.9), encoded by MAHDIM_04625.

crotonyl-CoA/ethylmalonyl-CoA/hydroxybutyryl-CoA cycle (engineered)
- H+ + NADPH + Succinyl-CoA ⇌ NADP + CoA + 4-Oxobutanoate in the cytosol. succinate-semialdehyde:NADP+ oxidoreductase (CoA-acylating) (EC 1.2.1.76), encoded by MAHDIM_12250.

succinate fermentation to butanoate
- H+ + NADPH + Succinyl-CoA ⇌ NADP + CoA + 4-Oxobutanoate in the cytosol. succinate-semialdehyde:NADP+ oxidoreductase (CoA-acylating) (EC 1.2.1.76), encoded by MAHDIM_12250.

iso-bile acids biosynthesis II
- NADP + Lithocholate ⇌ H+ + NADPH + 3-Oxo-5beta-cholanate in the cytosol. lithocholate dehydrogenase (EC 1.1.1.392), encoded by MAHDIM_04620.
- NADP + Deoxycholate ⇌ H+ + NADPH + (5beta,12alpha)-12-hydroxy-3-oxocholan-24-oate in the cytosol. 3alpha-hydroxycholanate dehydrogenase (NADP+) utilizing DCA (EC 1.1.1.392), encoded by MAHDIM_04620.

L-alanine biosynthesis III
- L-Cysteine + a [ThiI sulfur-carrier protein]-L-cysteine → L-Alanine + a ThiI persulfide in the cytosol. RXN-9787 (EC 2.8.1.7), encoded by MAHDIM_02960 or MAHDIM_10165 or MAHDIM_10810.
- 2 Reducedferredoxin + a ThiI persulfide + Adenylated-ThiS-Proteins → AMP + 2 Oxidizedferredoxin + a [ThiI sulfur-carrier protein]-L-cysteine + C-terminal Gly-NH-CH(2)-C(O)SH residue in the cytosol. RXN-9788 (EC 2.8.1.7), encoded by MAHDIM_02960 or MAHDIM_10165 or MAHDIM_10810.

molybdopterin biosynthesis
- L-Cysteine + a [ThiI sulfur-carrier protein]-L-cysteine → L-Alanine + a ThiI persulfide in the cytosol. RXN-9787 (EC 2.8.1.7), encoded by MAHDIM_02960 or MAHDIM_10165 or MAHDIM_10810.
- 2 Reducedferredoxin + a ThiI persulfide + Adenylated-ThiS-Proteins → AMP + 2 Oxidizedferredoxin + a [ThiI sulfur-carrier protein]-L-cysteine + C-terminal Gly-NH-CH(2)-C(O)SH residue in the cytosol. RXN-9788 (EC 2.8.1.7), encoded by MAHDIM_02960 or MAHDIM_10165 or MAHDIM_10810.

[2Fe-2S] iron-sulfur cluster biosynthesis
- L-Cysteine + a [ThiI sulfur-carrier protein]-L-cysteine → L-Alanine + a ThiI persulfide in the cytosol. RXN-9787 (EC 2.8.1.7), encoded by MAHDIM_02960 or MAHDIM_10165 or MAHDIM_10810.
- 2 Reducedferredoxin + a ThiI persulfide + Adenylated-ThiS-Proteins → AMP + 2 Oxidizedferredoxin + a [ThiI sulfur-carrier protein]-L-cysteine + C-terminal Gly-NH-CH(2)-C(O)SH residue in the cytosol. RXN-9788 (EC 2.8.1.7), encoded by MAHDIM_02960 or MAHDIM_10165 or MAHDIM_10810.

tRNA-uridine 2-thiolation and selenation (bacteria)
- L-Cysteine + a [ThiI sulfur-carrier protein]-L-cysteine → L-Alanine + a ThiI persulfide in the cytosol. RXN-9787 (EC 2.8.1.7), encoded by MAHDIM_02960 or MAHDIM_10165 or MAHDIM_10810.
- 2 Reducedferredoxin + a ThiI persulfide + Adenylated-ThiS-Proteins → AMP + 2 Oxidizedferredoxin + a [ThiI sulfur-carrier protein]-L-cysteine + C-terminal Gly-NH-CH(2)-C(O)SH residue in the cytosol. RXN-9788 (EC 2.8.1.7), encoded by MAHDIM_02960 or MAHDIM_10165 or MAHDIM_10810.

bis(guanylyl molybdopterin) cofactor sulfurylation
- L-Cysteine + a [ThiI sulfur-carrier protein]-L-cysteine → L-Alanine + a ThiI persulfide in the cytosol. RXN-9787 (EC 2.8.1.7), encoded by MAHDIM_02960 or MAHDIM_10165 or MAHDIM_10810.
- 2 Reducedferredoxin + a ThiI persulfide + Adenylated-ThiS-Proteins → AMP + 2 Oxidizedferredoxin + a [ThiI sulfur-carrier protein]-L-cysteine + C-terminal Gly-NH-CH(2)-C(O)SH residue in the cytosol. RXN-9788 (EC 2.8.1.7), encoded by MAHDIM_02960 or MAHDIM_10165 or MAHDIM_10810.

cytidylyl molybdenum cofactor sulfurylation
- L-Cysteine + a [ThiI sulfur-carrier protein]-L-cysteine → L-Alanine + a ThiI persulfide in the cytosol. RXN-9787 (EC 2.8.1.7), encoded by MAHDIM_02960 or MAHDIM_10165 or MAHDIM_10810.
- 2 Reducedferredoxin + a ThiI persulfide + Adenylated-ThiS-Proteins → AMP + 2 Oxidizedferredoxin + a [ThiI sulfur-carrier protein]-L-cysteine + C-terminal Gly-NH-CH(2)-C(O)SH residue in the cytosol. RXN-9788 (EC 2.8.1.7), encoded by MAHDIM_02960 or MAHDIM_10165 or MAHDIM_10810.

INULIN-DEGRADATION
- H2O [cytosol] + ATP [cytosol] + (2,1-beta-D-fructan) [extracellular space] → Phosphate [cytosol] + H+ [cytosol] + ADP [cytosol] + (2,1-beta-D-fructan) [cytosol]. TRANS-RXNAVI-26732.ce.brachyexp.NYSTOSE_NYSTOSE, encoded by MAHDIM_02375 or MAHDIM_10455.

sulfoquinovose degradation I
- 6-deoxy-1-O-phosphonato-6-sulfonato-D-fructofuranose → Glycerone-phosphate + 2-Hydroxy-3-oxopropane-1-sulfonate in the cytosol. sulfofructosephosphate aldolase (EC 4.1.2.57), encoded by MAHDIM_11065.

sulfoquinovose degradation VI
- 6-deoxy-1-O-phosphonato-6-sulfonato-D-fructofuranose → Glycerone-phosphate + 2-Hydroxy-3-oxopropane-1-sulfonate in the cytosol. sulfofructosephosphate aldolase (EC 4.1.2.57), encoded by MAHDIM_11065.

heme b biosynthesis IV (Gram-positive bacteria)
- Fe2+ + Coproporphyrin III → 2 H+ + Fe-coproporphyrin III in the cytosol. coproporphyrin ferrochelatase (EC 4.99.1.9), encoded by MAHDIM_08505.

(1,4)-beta-D-xylan degradation
- 9 H2O + Xylan-b-1-4-e0 → 10 Xylose in the extracellular space. Extracellular xylooligosaccharide degradation (EC 3.2.1.37), encoded by MAHDIM_08190.